One subsystem of iYALi4_balanced (jdtibochab/sensitivityAnalysis), a genome-scale metabolic model of Yarrowia lipolytica CLIB122: 11 reactions.

1. lignoceric acid transport, cell envelope-ER membrane
   Lgnc c [en] ⇌ Lgnc c [rm]

2. cerotic acid transport, cell envelope-ER membrane
   cerotic acid [en] ⇌ cerotic acid [rm]

3. zymosteryl palmitoleate transport, ER membrane-cell envelope
   zymosteryl palmitoleate [rm] ⇌ zymosteryl palmitoleate [en]

4. zymosteryl oleate transport, ER membrane-cell envelope
   zymosteryl oleate [rm] ⇌ zymosteryl oleate [en]

5. 1-phosphatidyl-1D-myo-inositol transport, ER membrane-cell envelope
   1-phosphatidyl-1D-myo-inositol_ActiveX VT [rm] ⇌ 1-phosphatidyl-1D-myo-inositol_ActiveX VT [en]

6. phosphatidylcholine transport, ER membrane-cell envelope
   Phosphatidylcholine [rm] ⇌ Phosphatidylcholine [en]

7. phosphatidylethanolamine transport, ER membrane-cell envelope
   Phosphatidylethanolamine [rm] ⇌ Phosphatidylethanolamine [en]

8. phosphatidyl-L-serine transport, ER membrane-cell envelope
   phosphatidyl-L-serine [rm] ⇌ phosphatidyl-L-serine [en]

9. phosphatidate transport, cell envelope-ER membrane
   Phosphatidate [en] ⇌ Phosphatidate [rm]

10. 1-phosphatidyl-1D-myo-inositol 4-phosphate transport, cell envelope-ER membrane
   1-Phosphatidyl-1D-myo-inositol 4-phosphate [en] ⇌ 1-Phosphatidyl-1D-myo-inositol 4-phosphate [rm]

11. 1-phosphatidyl-1D-myo-inositol 4,5-bisphosphate transport, cell envelope-ER membrane
   1-phosphatidyl-1D-myo-inositol 4,5-bisphosphate_ActiveX VT [en] ⇌ 1-phosphatidyl-1D-myo-inositol 4,5-bisphosphate_ActiveX VT [nm]

Subsystem: Transport, ER membrane to cell envelope